AGORA2 Acinetobacter baumannii AB TG2030: Fatty acid synthesis
Organism: Acinetobacter baumannii AB TG2030
131 reactions and 27 genes.

1. 10-methyl-trans-undec-2-enoyl-ACPNAD+ oxidoreductase (A-specific) (EAR10M11x), EC 1.3.1.9
   10-methyl-trans-undec-2-enoyl-ACP + H+ + NADH → 10-methyl-undecanoyl-ACP + NAD+  (cytosol)
   Genes: B776_RS0107860

2. 10-methyl-undecanoyl-ACPmalonyl-[acyl-carrier-protein] C-acyltransferase (decarboxylating) (3OAS10M11), EC 2.3.1.41
   10-methyl-undecanoyl-ACP + H+ + Malonyl-[acyl-carrier protein] → 12-methyl-3-oxo-tridecanoyl-ACP + acyl carrier protein + CO2  (cytosol)
   Genes: unknown gene and B776_RS0111915

3. 12-methyl-3-oxo-tridecanoyl-ACPNADP+ oxidoreductase (3OAR12M13), EC 1.1.1.100
   12-methyl-3-oxo-tridecanoyl-ACP + H+ + NADPH ⇌ 12-methyl-3-hydroxy-tridecanoyl-ACP + NADP+  (cytosol)
   Genes: B776_RS0101260 or B776_RS0108645 or B776_RS0109160 or B776_RS0109580 or B776_RS0101200 or B776_RS0102560 or B776_RS0101130 or B776_RS0107310

4. Fatty-acyl-ACP synthase (n-C14:0ACP), reversed (FAS140ACPrev)
   acyl carrier protein + CO2 + H2O + Myristoyl-ACP (n-C14:0ACP) + 2 NADP+ → Dodecanoyl-ACP (n-C12:0ACP) + 3 H+ + Malonyl-[acyl-carrier protein] + 2 NADPH  (cytosol)

5. 3-oxoacyl-[acyl-carrier-protein] synthase (n-C14:0) (3OAS140), EC 2.3.1.41
   Dodecanoyl-ACP (n-C12:0ACP) + H+ + Malonyl-[acyl-carrier protein] → 3-Oxotetradecanoyl-[acyl-carrier protein] + acyl carrier protein + CO2  (cytosol)
   Genes: (B776_RS0111915 and unknown gene) or B776_RS0105465

6. 3-oxoacyl-[acyl-carrier-protein] reductase (n-C14:0) (3OAR140), EC 1.1.1.100
   3-Oxotetradecanoyl-[acyl-carrier protein] + H+ + NADPH ⇌ (R)-3-Hydroxytetradecanoyl-[acyl-carrier protein] + NADP+  (cytosol)
   Genes: B776_RS0109580 or B776_RS0101200 or B776_RS0108645 or B776_RS0109160 or B776_RS0107310 or B776_RS0102560 or B776_RS0101130 or B776_RS0101260

7. 3-hydroxyacyl-[acyl-carrier-protein] dehydratase (n-C14:0) (3HAD140), EC 4.2.1.59
   (R)-3-Hydroxytetradecanoyl-[acyl-carrier protein] → H2O + trans-Tetradec-2-enoyl-[acyl-carrier protein]  (cytosol)

8. enoyl-[acyl-carrier-protein] reductase (NADH) (n-C14:0) (EAR140x), EC 1.3.1.9
   H+ + NADH + trans-Tetradec-2-enoyl-[acyl-carrier protein] → Myristoyl-ACP (n-C14:0ACP) + NAD+  (cytosol)
   Genes: B776_RS0107860

9. 3-oxoacyl-[acyl-carrier-protein] synthase (n-C16:0) (3OAS160), EC 2.3.1.41
   H+ + Malonyl-[acyl-carrier protein] + Myristoyl-ACP (n-C14:0ACP) → 3-Oxohexadecanoyl-[acyl-carrier protein] + acyl carrier protein + CO2  (cytosol)
   Genes: (unknown gene and B776_RS0111915) or B776_RS0105465

10. 3-oxoacyl-[acyl-carrier-protein] reductase (n-C16:0) (3OAR160), EC 1.1.1.100
   3-Oxohexadecanoyl-[acyl-carrier protein] + H+ + NADPH ⇌ R-3-hydroxypalmitoyl-[acyl-carrier protein] + NADP+  (cytosol)
   Genes: B776_RS0101260 or B776_RS0109160 or B776_RS0108645 or B776_RS0101200 or B776_RS0109580 or B776_RS0101130 or B776_RS0102560 or B776_RS0107310

11. 3-oxoacyl-[acyl-carrier-protein] synthase (n-C10:0) (3OAS100), EC 2.3.1.41
   H+ + Malonyl-[acyl-carrier protein] + Octanoyl-ACP (n-C8:0ACP) → 3-Oxodecanoyl-[acyl-carrier protein] + acyl carrier protein + CO2  (cytosol)
   Genes: (B776_RS0111915 and unknown gene) or B776_RS0105465

12. 3-oxoacyl-[acyl-carrier-protein] reductase (n-C10:0) (3OAR100), EC 1.1.1.100
   3-Oxodecanoyl-[acyl-carrier protein] + H+ + NADPH ⇌ (R)-3-Hydroxydecanoyl-[acyl-carrier protein] + NADP+  (cytosol)
   Genes: B776_RS0101260 or B776_RS0107310 or B776_RS0102560 or B776_RS0101130 or B776_RS0101200 or B776_RS0109580 or B776_RS0109160 or B776_RS0108645

13. 3-hydroxyacyl-[acyl-carrier-protein] dehydratase (n-C10:0) (3HAD100), EC 4.2.1.59
   (R)-3-Hydroxydecanoyl-[acyl-carrier protein] → H2O + trans-Dec-2-enoyl-[acyl-carrier protein]  (cytosol)

14. enoyl-[acyl-carrier-protein] reductase (NADH) (n-C10:0) (EAR100x), EC 1.3.1.9
   H+ + NADH + trans-Dec-2-enoyl-[acyl-carrier protein] → Decanoyl-ACP (n-C10:0ACP) + NAD+  (cytosol)
   Genes: B776_RS0107860

15. 3-oxoacyl-[acyl-carrier-protein] synthase (n-C12:0) (3OAS120), EC 2.3.1.41
   Decanoyl-ACP (n-C10:0ACP) + H+ + Malonyl-[acyl-carrier protein] → 3-Oxododecanoyl-[acyl-carrier protein] + acyl carrier protein + CO2  (cytosol)
   Genes: (B776_RS0111915 and unknown gene) or B776_RS0105465

16. 3-oxoacyl-[acyl-carrier-protein] reductase (n-C12:0) (3OAR120), EC 1.1.1.100
   3-Oxododecanoyl-[acyl-carrier protein] + H+ + NADPH ⇌ (R)-3-Hydroxydodecanoyl-[acyl-carrier protein] + NADP+  (cytosol)
   Genes: B776_RS0101260 or B776_RS0108645 or B776_RS0109160 or B776_RS0109580 or B776_RS0101200 or B776_RS0101130 or B776_RS0102560 or B776_RS0107310

17. 3-hydroxyacyl-[acyl-carrier-protein] dehydratase (n-C12:0) (3HAD120), EC 4.2.1.59
   (R)-3-Hydroxydodecanoyl-[acyl-carrier protein] → H2O + trans-Dodec-2-enoyl-[acyl-carrier protein]  (cytosol)

18. enoyl-[acyl-carrier-protein] reductase (NADH) (n-C12:0) (EAR120x), EC 1.3.1.9
   H+ + NADH + trans-Dodec-2-enoyl-[acyl-carrier protein] → Dodecanoyl-ACP (n-C12:0ACP) + NAD+  (cytosol)
   Genes: B776_RS0107860

19. 10-methyl-dodecanoyl-ACPmalonyl-[acyl-carrier-protein] C-acyltransferase (decarboxylating) (3OAS10M12), EC 2.3.1.41
   10-methyl-dodecanoyl-ACP + H+ + Malonyl-[acyl-carrier protein] → 12-methyl-3-oxo-tetra-decanoyl-ACP + acyl carrier protein + CO2  (cytosol)
   Genes: B776_RS0111915 and unknown gene

20. 12-methyl-3-oxo-tetra-decanoyl-ACPNADP+ oxidoreductase (3OAR12M14), EC 1.1.1.100
   12-methyl-3-oxo-tetra-decanoyl-ACP + H+ + NADPH ⇌ 12-methyl-3-hydroxy-tetra-decanoyl-ACP + NADP+  (cytosol)
   Genes: B776_RS0107310 or B776_RS0102560 or B776_RS0101130 or B776_RS0101200 or B776_RS0109580 or B776_RS0109160 or B776_RS0108645 or B776_RS0101260

21. 12-methyl-3-hydroxy-tetra-decanoyl-ACP hydro-lyase (3HAD12M14), EC 4.2.1.59
   12-methyl-3-hydroxy-tetra-decanoyl-ACP → 12-methyl-trans-tetra-dec-2-enoyl-ACP + H2O  (cytosol)

22. 12-methyl-trans-tetra-dec-2-enoyl-ACPNAD+ oxidoreductase (A-specific) (EAR12M14x), EC 1.3.1.9
   12-methyl-trans-tetra-dec-2-enoyl-ACP + H+ + NADH → 12-methyl-tetra-decanoyl-ACP + NAD+  (cytosol)
   Genes: B776_RS0107860

23. 12-methyl-tetra-decanoyl-ACPmalonyl-[acyl-carrier-protein] C-acyltransferase (decarboxylating) (3OAS12M14), EC 2.3.1.41
   12-methyl-tetra-decanoyl-ACP + H+ + Malonyl-[acyl-carrier protein] → 14-methyl-3-oxo-hexa-decanoyl-ACP + acyl carrier protein + CO2  (cytosol)
   Genes: B776_RS0111915 and unknown gene

24. 14-methyl-3-oxo-hexa-decanoyl-ACPNADP+ oxidoreductase (3OAR14M16), EC 1.1.1.100
   14-methyl-3-oxo-hexa-decanoyl-ACP + H+ + NADPH ⇌ 14-methyl-3-hydroxy-hexa-decanoyl-ACP + NADP+  (cytosol)
   Genes: B776_RS0101260 or B776_RS0101200 or B776_RS0109580 or B776_RS0109160 or B776_RS0108645 or B776_RS0107310 or B776_RS0102560 or B776_RS0101130

25. 14-methyl-3-hydroxy-hexa-decanoyl-ACP hydro-lyase (3HAD14M16), EC 4.2.1.59
   14-methyl-3-hydroxy-hexa-decanoyl-ACP → 14-methyl-trans-hexa-dec-2-enoyl-ACP + H2O  (cytosol)

26. 14-methyl-trans-hexa-dec-2-enoyl-ACPNAD+ oxidoreductase (A-specific) (EAR14M16x), EC 1.3.1.9
   14-methyl-trans-hexa-dec-2-enoyl-ACP + H+ + NADH → 14-methyl-hexa-decanoyl-ACP + NAD+  (cytosol)
   Genes: B776_RS0107860

27. 11-methyl-dodecanoyl-ACPmalonyl-[acyl-carrier-protein] C-acyltransferase (decarboxylating) (3OAS11M12), EC 2.3.1.41
   11-methyl-dodecanoyl-ACP + H+ + Malonyl-[acyl-carrier protein] → 13-methyl-3-oxo-tetra-decanoyl-ACP + acyl carrier protein + CO2  (cytosol)
   Genes: B776_RS0111915 and unknown gene

28. 13-methyl-3-oxo-tetra-decanoyl-ACPNADP+ oxidoreductase (3OAR13M14), EC 1.1.1.100
   13-methyl-3-oxo-tetra-decanoyl-ACP + H+ + NADPH ⇌ 13-methyl-3-hydroxy-tetra-decanoyl-ACP + NADP+  (cytosol)
   Genes: B776_RS0101260 or B776_RS0109580 or B776_RS0101200 or B776_RS0108645 or B776_RS0109160 or B776_RS0107310 or B776_RS0102560 or B776_RS0101130

29. 13-methyl-3-hydroxy-tetra-decanoyl-ACP hydro-lyase (3HAD13M14), EC 4.2.1.59
   13-methyl-3-hydroxy-tetra-decanoyl-ACP → 13-methyl-trans-tetra-dec-2-enoyl-ACP + H2O  (cytosol)

30. 13-methyl-trans-tetra-dec-2-enoyl-ACPNAD+ oxidoreductase (A-specific) (EAR13M14x), EC 1.3.1.9
   13-methyl-trans-tetra-dec-2-enoyl-ACP + H+ + NADH → 13-methyl-tetra-decanoyl-ACP + NAD+  (cytosol)
   Genes: B776_RS0107860

31. 13-methyl-tetra-decanoyl-ACPmalonyl-[acyl-carrier-protein] C-acyltransferase (decarboxylating) (3OAS13M14), EC 2.3.1.41
   13-methyl-tetra-decanoyl-ACP + H+ + Malonyl-[acyl-carrier protein] → 15-methyl-3-oxo-hexa-decanoyl-ACP + acyl carrier protein + CO2  (cytosol)
   Genes: B776_RS0111915 and unknown gene

32. 15-methyl-3-oxo-hexa-decanoyl-ACPNADP+ oxidoreductase (3OAR15M16), EC 1.1.1.100
   15-methyl-3-oxo-hexa-decanoyl-ACP + H+ + NADPH ⇌ 15-methyl-3-hydroxy-hexa-decanoyl-ACP + NADP+  (cytosol)
   Genes: B776_RS0101260 or B776_RS0108645 or B776_RS0109160 or B776_RS0109580 or B776_RS0101200 or B776_RS0101130 or B776_RS0102560 or B776_RS0107310

33. 15-methyl-3-hydroxy-hexa-decanoyl-ACP hydro-lyase (3HAD15M16), EC 4.2.1.59
   15-methyl-3-hydroxy-hexa-decanoyl-ACP → 15-methyl-trans-hexa-dec-2-enoyl-ACP + H2O  (cytosol)

34. 15-methyl-trans-hexa-dec-2-enoyl-ACPNAD+ oxidoreductase (A-specific) (EAR15M16x), EC 1.3.1.9
   15-methyl-trans-hexa-dec-2-enoyl-ACP + H+ + NADH → 15-methyl-hexa-decanoyl-ACP + NAD+  (cytosol)
   Genes: B776_RS0107860

35. 12-methyl-tridecanoyl-ACPmalonyl-[acyl-carrier-protein] C-acyltransferase (decarboxylating) (3OAS12M13), EC 2.3.1.41
   12-methyl-tridecanoyl-ACP + H+ + Malonyl-[acyl-carrier protein] → 14-methyl-3-oxo-pentadecanoyl-ACP + acyl carrier protein + CO2  (cytosol)
   Genes: unknown gene and B776_RS0111915

36. 14-methyl-3-oxo-pentadecanoyl-ACPNADP+ oxidoreductase (3OAR14M15), EC 1.1.1.100
   14-methyl-3-oxo-pentadecanoyl-ACP + H+ + NADPH ⇌ 14-methyl-3-hydroxy-pentadecanoyl-ACP + NADP+  (cytosol)
   Genes: B776_RS0101260 or B776_RS0101130 or B776_RS0102560 or B776_RS0107310 or B776_RS0109160 or B776_RS0108645 or B776_RS0101200 or B776_RS0109580

37. 3-oxoacyl-[acyl-carrier-protein] synthase (n-C18:0) (3OAS180), EC 2.3.1.41
   H+ + Malonyl-[acyl-carrier protein] + Palmitoyl-ACP (n-C16:0ACP) → 3-Oxooctadecanoyl-[acyl-carrier protein] + acyl carrier protein + CO2  (cytosol)
   Genes: B776_RS0111915 and unknown gene

38. 3-oxoacyl-[acyl-carrier-protein] reductase (n-C18:0) (3OAR180), EC 1.1.1.100
   3-Oxooctadecanoyl-[acyl-carrier protein] + H+ + NADPH ⇌ (R)-3-Hydroxyoctadecanoyl-[acyl-carrier protein] + NADP+  (cytosol)
   Genes: B776_RS0101260 or B776_RS0108645 or B776_RS0109160 or B776_RS0109580 or B776_RS0101200 or B776_RS0101130 or B776_RS0102560 or B776_RS0107310

39. 3-hydroxyacyl-[acyl-carrier-protein] dehydratase (n-C18:0) (3HAD180), EC 4.2.1.59
   (R)-3-Hydroxyoctadecanoyl-[acyl-carrier protein] → H2O + trans-octadec-2-enoyl-[acyl-carrier protein]  (cytosol)

40. enoyl-[acyl-carrier-protein] reductase (NADH) (n-C18:0) (EAR180x), EC 1.3.1.9
   H+ + NADH + trans-octadec-2-enoyl-[acyl-carrier protein] → NAD+ + Octadecanoyl-ACP (n-C18:0ACP)  (cytosol)
   Genes: B776_RS0107860

41. 2-methylpropionyl-ACPmalonyl-[acyl-carrier-protein] C-acyltransferase (decarboxylating) (3OAS2M3), EC 2.3.1.41
   2-methylpropionyl-ACP,isobutyryl-ACP + H+ + Malonyl-[acyl-carrier protein] → 4-methyl-3-oxo-pentanoyl-ACP + acyl carrier protein + CO2  (cytosol)
   Genes: unknown gene and B776_RS0111915

42. 4-methyl-3-oxo-pentanoyl-ACPNADP+ oxidoreductase (3OAR4M5), EC 1.1.1.100
   4-methyl-3-oxo-pentanoyl-ACP + H+ + NADPH ⇌ 4-methyl-3-hydroxy-pentanoyl-ACP + NADP+  (cytosol)
   Genes: B776_RS0101260 or B776_RS0109580 or B776_RS0101200 or B776_RS0108645 or B776_RS0109160 or B776_RS0107310 or B776_RS0101130 or B776_RS0102560

43. 3-methylbutanoyl-ACPmalonyl-[acyl-carrier-protein] C-acyltransferase (decarboxylating) (3OAS3M4), EC 2.3.1.41
   3-methylbutanoyl-ACP,isovaleryl-ACP + H+ + Malonyl-[acyl-carrier protein] → 5-methyl-3-oxo-hexanoyl-ACP + acyl carrier protein + CO2  (cytosol)
   Genes: B776_RS0111915 and unknown gene

44. 5-methyl-3-oxo-hexanoyl-ACPNADP+ oxidoreductase (3OAR5M6), EC 1.1.1.100
   5-methyl-3-oxo-hexanoyl-ACP + H+ + NADPH ⇌ 5-methyl-3-hydroxy-hexanoyl-ACP + NADP+  (cytosol)
   Genes: B776_RS0101260 or B776_RS0107310 or B776_RS0101130 or B776_RS0102560 or B776_RS0109580 or B776_RS0101200 or B776_RS0108645 or B776_RS0109160

45. 5-methyl-3-hydroxy-hexanoyl-ACP hydro-lyase (3HAD5M6), EC 4.2.1.59
   5-methyl-3-hydroxy-hexanoyl-ACP → 5-methyl-trans-hex-2-enoyl-ACP + H2O  (cytosol)

46. 5-methyl-trans-hex-2-enoyl-ACPNAD+ oxidoreductase (A-specific) (EAR5M6x), EC 1.3.1.9
   5-methyl-trans-hex-2-enoyl-ACP + H+ + NADH → 5-methyl-hexanoyl-ACP + NAD+  (cytosol)
   Genes: B776_RS0107860

47. 5-methyl-hexanoyl-ACPmalonyl-[acyl-carrier-protein] C-acyltransferase (decarboxylating) (3OAS5M6), EC 2.3.1.41
   5-methyl-hexanoyl-ACP + H+ + Malonyl-[acyl-carrier protein] → 7-methyl-3-oxo-octanoyl-ACP + acyl carrier protein + CO2  (cytosol)
   Genes: unknown gene and B776_RS0111915

48. 7-methyl-3-oxo-octanoyl-ACPNADP+ oxidoreductase (3OAR7M8), EC 1.1.1.100
   7-methyl-3-oxo-octanoyl-ACP + H+ + NADPH ⇌ 7-methyl-3-hydroxy-octanoyl-ACP + NADP+  (cytosol)
   Genes: B776_RS0101260 or B776_RS0101130 or B776_RS0102560 or B776_RS0107310 or B776_RS0108645 or B776_RS0109160 or B776_RS0109580 or B776_RS0101200

49. 7-methyl-3-hydroxy-octanoyl-ACP hydro-lyase (3HAD7M8), EC 4.2.1.59
   7-methyl-3-hydroxy-octanoyl-ACP → 7-methyl-trans-oct-2-enoyl-ACP + H2O  (cytosol)

50. 7-methyl-trans-oct-2-enoyl-ACPNAD+ oxidoreductase (A-specific) (EAR7M8x), EC 1.3.1.9
   7-methyl-trans-oct-2-enoyl-ACP + H+ + NADH → 7-methyl-octanoyl-ACP + NAD+  (cytosol)
   Genes: B776_RS0107860

51. 7-methyl-octanoyl-ACPmalonyl-[acyl-carrier-protein] C-acyltransferase (decarboxylating) (3OAS7M8), EC 2.3.1.41
   7-methyl-octanoyl-ACP + H+ + Malonyl-[acyl-carrier protein] → 9-methyl-3-oxo-decanoyl-ACP + acyl carrier protein + CO2  (cytosol)
   Genes: B776_RS0111915 and unknown gene

52. 9-methyl-3-oxo-decanoyl-ACPNADP+ oxidoreductase (3OAR9M10), EC 1.1.1.100
   9-methyl-3-oxo-decanoyl-ACP + H+ + NADPH ⇌ 9-methyl-3-hydroxy-decanoyl-ACP + NADP+  (cytosol)
   Genes: B776_RS0101260 or B776_RS0102560 or B776_RS0101130 or B776_RS0107310 or B776_RS0109160 or B776_RS0108645 or B776_RS0101200 or B776_RS0109580

53. 9-methyl-3-hydroxy-decanoyl-ACP hydro-lyase (3HAD9M10), EC 4.2.1.59
   9-methyl-3-hydroxy-decanoyl-ACP → 9-methyl-trans-dec-2-enoyl-ACP + H2O  (cytosol)

54. 9-methyl-trans-dec-2-enoyl-ACPNAD+ oxidoreductase (A-specific) (EAR9M10x), EC 1.3.1.9
   9-methyl-trans-dec-2-enoyl-ACP + H+ + NADH → 9-methyl-decanoyl-ACP + NAD+  (cytosol)
   Genes: B776_RS0107860

55. 9-methyl-decanoyl-ACPmalonyl-[acyl-carrier-protein] C-acyltransferase (decarboxylating) (3OAS9M10), EC 2.3.1.41
   9-methyl-decanoyl-ACP + H+ + Malonyl-[acyl-carrier protein] → 11-methyl-3-oxo-dodecanoyl-ACP + acyl carrier protein + CO2  (cytosol)
   Genes: unknown gene and B776_RS0111915

56. 11-methyl-3-oxo-dodecanoyl-ACPNADP+ oxidoreductase (3OAR11M12), EC 1.1.1.100
   11-methyl-3-oxo-dodecanoyl-ACP + H+ + NADPH ⇌ 11-methyl-3-hydroxy-dodecanoyl-ACP + NADP+  (cytosol)
   Genes: B776_RS0101130 or B776_RS0102560 or B776_RS0107310 or B776_RS0109160 or B776_RS0108645 or B776_RS0101200 or B776_RS0109580 or B776_RS0101260

57. 11-methyl-3-hydroxy-dodecanoyl-ACP hydro-lyase (3HAD11M12), EC 4.2.1.59
   11-methyl-3-hydroxy-dodecanoyl-ACP → 11-methyl-trans-dodec-2-enoyl-ACP + H2O  (cytosol)

58. 11-methyl-trans-dodec-2-enoyl-ACPNAD+ oxidoreductase (A-specific) (EAR11M12x), EC 1.3.1.9
   11-methyl-trans-dodec-2-enoyl-ACP + H+ + NADH → 11-methyl-dodecanoyl-ACP + NAD+  (cytosol)
   Genes: B776_RS0107860

59. 4-methyl-3-oxo-hexanoyl-ACPmalonyl-[acyl-carrier-protein] C-acyltransferase (decarboxylating) (3OAS4M3O6), EC 2.3.1.41
   2-methylbutanoyl-ACP,2-methylbutyryl-ACP + H+ + Malonyl-[acyl-carrier protein] → 4-methyl-3-oxo-hexanoyl-ACP + acyl carrier protein + CO2  (cytosol)
   Genes: unknown gene and B776_RS0111915

60. 4-methyl-3-oxo-hexanoyl-ACPNADP+ oxidoreductase (3OAR4M6), EC 1.1.1.100
   4-methyl-3-oxo-hexanoyl-ACP + H+ + NADPH ⇌ 4-methyl-3-hydroxy-hexanoyl-ACP + NADP+  (cytosol)
   Genes: B776_RS0108645 or B776_RS0109160 or B776_RS0109580 or B776_RS0101200 or B776_RS0101130 or B776_RS0102560 or B776_RS0107310 or B776_RS0101260

61. 4-methyl-3-hydroxy-hexanoyl-ACP hydro-lyase (3HAD4M6), EC 4.2.1.59
   4-methyl-3-hydroxy-hexanoyl-ACP → 4-methyl-trans-hex-2-enoyl-ACP + H2O  (cytosol)

62. 4-methyl-trans-hex-2-enoyl-ACPNAD+ oxidoreductase (A-specific) (EAR4M6x), EC 1.3.1.9
   4-methyl-trans-hex-2-enoyl-ACP + H+ + NADH → 4-methyl-hexanoyl-ACP + NAD+  (cytosol)
   Genes: B776_RS0107860

63. 4-methyl-hexanoyl-ACPmalonyl-[acyl-carrier-protein] C-acyltransferase (decarboxylating) (3OAS4M6), EC 2.3.1.41
   4-methyl-hexanoyl-ACP + H+ + Malonyl-[acyl-carrier protein] → 6-methyl-3-oxo-octanoyl-ACP + acyl carrier protein + CO2  (cytosol)
   Genes: B776_RS0111915 and unknown gene

64. 6-methyl-3-oxo-octanoyl-ACPNADP+ oxidoreductase (3OAR6M8), EC 1.1.1.100
   6-methyl-3-oxo-octanoyl-ACP + H+ + NADPH ⇌ 6-methyl-3-hydroxy-octanoyl-ACP + NADP+  (cytosol)
   Genes: B776_RS0101260 or B776_RS0107310 or B776_RS0101130 or B776_RS0102560 or B776_RS0109580 or B776_RS0101200 or B776_RS0108645 or B776_RS0109160

65. 6-methyl-3-hydroxy-octanoyl-ACP hydro-lyase (3HAD6M8), EC 4.2.1.59
   6-methyl-3-hydroxy-octanoyl-ACP → 6-methyl-trans-oct-2-enoyl-ACP + H2O  (cytosol)

66. 6-methyl-trans-oct-2-enoyl-ACPNAD+ oxidoreductase (A-specific) (EAR6M8x), EC 1.3.1.9
   6-methyl-trans-oct-2-enoyl-ACP + H+ + NADH → 6-methyl-octanoyl-ACP + NAD+  (cytosol)
   Genes: B776_RS0107860

67. 6-methyl-octanoyl-ACPmalonyl-[acyl-carrier-protein] C-acyltransferase (decarboxylating) (3OAS6M8), EC 2.3.1.41
   6-methyl-octanoyl-ACP + H+ + Malonyl-[acyl-carrier protein] → 8-methyl-3-oxo-decanoyl-ACP + acyl carrier protein + CO2  (cytosol)
   Genes: B776_RS0111915 and unknown gene

68. 8-methyl-3-oxo-decanoyl-ACPNADP+ oxidoreductase (3OAR8M10), EC 1.1.1.100
   8-methyl-3-oxo-decanoyl-ACP + H+ + NADPH ⇌ 8-methyl-3-hydroxy-decanoyl-ACP + NADP+  (cytosol)
   Genes: B776_RS0101260 or B776_RS0101200 or B776_RS0109580 or B776_RS0109160 or B776_RS0108645 or B776_RS0107310 or B776_RS0102560 or B776_RS0101130

69. 8-methyl-3-hydroxy-decanoyl-ACP hydro-lyase (3HAD8M10), EC 4.2.1.59
   8-methyl-3-hydroxy-decanoyl-ACP → 8-methyl-trans-dec-2-enoyl-ACP + H2O  (cytosol)

70. 8-methyl-trans-dec-2-enoyl-ACPNAD+ oxidoreductase (A-specific) (EAR8M10x), EC 1.3.1.9
   8-methyl-trans-dec-2-enoyl-ACP + H+ + NADH → 8-methyl-decanoyl-ACP + NAD+  (cytosol)
   Genes: B776_RS0107860

71. 8-methyl-decanoyl-ACPmalonyl-[acyl-carrier-protein] C-acyltransferase (decarboxylating) (3OAS8M10), EC 2.3.1.41
   8-methyl-decanoyl-ACP + H+ + Malonyl-[acyl-carrier protein] → 10-methyl-3-oxo-dodecanoyl-ACP + acyl carrier protein + CO2  (cytosol)
   Genes: unknown gene and B776_RS0111915

72. 10-methyl-3-oxo-dodecanoyl-ACPNADP+ oxidoreductase (3OAR10M12), EC 1.1.1.100
   10-methyl-3-oxo-dodecanoyl-ACP + H+ + NADPH ⇌ 10-methyl-3-hydroxy-dodecanoyl-ACP + NADP+  (cytosol)
   Genes: B776_RS0101260 or B776_RS0109160 or B776_RS0108645 or B776_RS0101200 or B776_RS0109580 or B776_RS0101130 or B776_RS0102560 or B776_RS0107310

73. 10-methyl-3-hydroxy-dodecanoyl-ACP hydro-lyase (3HAD10M12), EC 4.2.1.59
   10-methyl-3-hydroxy-dodecanoyl-ACP → 10-methyl-trans-dodec-2-enoyl-ACP + H2O  (cytosol)

74. 10-methyl-trans-dodec-2-enoyl-ACPNAD+ oxidoreductase (A-specific) (EAR10M12x), EC 1.3.1.9
   10-methyl-trans-dodec-2-enoyl-ACP + H+ + NADH → 10-methyl-dodecanoyl-ACP + NAD+  (cytosol)
   Genes: B776_RS0107860

75. 4-methyl-pentanoyl-ACPmalonyl-[acyl-carrier-protein] C-acyltransferase (decarboxylating) (3OAS4M5), EC 2.3.1.41
   4-methyl-pentanoyl-ACP + H+ + Malonyl-[acyl-carrier protein] → 6-methyl-3-oxo-heptanoyl-ACP + acyl carrier protein + CO2  (cytosol)
   Genes: unknown gene and B776_RS0111915

76. 6-methyl-3-oxo-heptanoyl-ACPNADP+ oxidoreductase (3OAR6M7), EC 1.1.1.100
   6-methyl-3-oxo-heptanoyl-ACP + H+ + NADPH ⇌ 6-methyl-3-hydroxy-heptanoyl-ACP + NADP+  (cytosol)
   Genes: B776_RS0101260 or B776_RS0109580 or B776_RS0101200 or B776_RS0108645 or B776_RS0109160 or B776_RS0107310 or B776_RS0101130 or B776_RS0102560

77. 3-oxoacyl-[acyl-carrier-protein] synthase (n-C6:0) (3OAS60), EC 2.3.1.41
   Butyryl-ACP (n-C4:0ACP) + H+ + Malonyl-[acyl-carrier protein] → 3-Oxohexanoyl-[acyl-carrier protein] + acyl carrier protein + CO2  (cytosol)
   Genes: (B776_RS0111915 and unknown gene) or B776_RS0105465

78. 3-oxoacyl-[acyl-carrier-protein] reductase (n-C6:0) (3OAR60), EC 1.1.1.100
   3-Oxohexanoyl-[acyl-carrier protein] + H+ + NADPH ⇌ (R)-3-Hydroxyhexanoyl-[acyl-carrier protein] + NADP+  (cytosol)
   Genes: B776_RS0101260 or B776_RS0107310 or B776_RS0102560 or B776_RS0101130 or B776_RS0101200 or B776_RS0109580 or B776_RS0109160 or B776_RS0108645

79. 3-hydroxyacyl-[acyl-carrier-protein] dehydratase (n-C6:0) (3HAD60), EC 4.2.1.59
   (R)-3-Hydroxyhexanoyl-[acyl-carrier protein] → H2O + trans-Hex-2-enoyl-[acyl-carrier protein]  (cytosol)

80. enoyl-[acyl-carrier-protein] reductase (NADH) (n-C6:0) (EAR60x), EC 1.3.1.9
   H+ + NADH + trans-Hex-2-enoyl-[acyl-carrier protein] → Hexanoyl-ACP (n-C6:0ACP) + NAD+  (cytosol)
   Genes: B776_RS0107860

81. 3-oxoacyl-[acyl-carrier-protein] synthase (n-C8:0) (3OAS80), EC 2.3.1.41
   H+ + Hexanoyl-ACP (n-C6:0ACP) + Malonyl-[acyl-carrier protein] → 3-Oxooctanoyl-[acyl-carrier protein] + acyl carrier protein + CO2  (cytosol)
   Genes: (unknown gene and B776_RS0111915) or B776_RS0105465

82. 3-oxoacyl-[acyl-carrier-protein] reductase (n-C8:0) (3OAR80), EC 1.1.1.100
   3-Oxooctanoyl-[acyl-carrier protein] + H+ + NADPH ⇌ (R)-3-Hydroxyoctanoyl-[acyl-carrier protein] + NADP+  (cytosol)
   Genes: B776_RS0101200 or B776_RS0109580 or B776_RS0109160 or B776_RS0108645 or B776_RS0107310 or B776_RS0102560 or B776_RS0101130 or B776_RS0101260

83. 3-hydroxyacyl-[acyl-carrier-protein] dehydratase (n-C8:0) (3HAD80), EC 4.2.1.59
   (R)-3-Hydroxyoctanoyl-[acyl-carrier protein] → H2O + trans-Oct-2-enoyl-[acyl-carrier protein]  (cytosol)

84. enoyl-[acyl-carrier-protein] reductase (NADH) (n-C8:0) (EAR80x), EC 1.3.1.9
   H+ + NADH + trans-Oct-2-enoyl-[acyl-carrier protein] → NAD+ + Octanoyl-ACP (n-C8:0ACP)  (cytosol)
   Genes: B776_RS0107860

85. 6-methyl-heptanoyl-ACPmalonyl-[acyl-carrier-protein] C-acyltransferase (decarboxylating) (3OAS6M7), EC 2.3.1.41
   6-methyl-heptanoyl-ACP + H+ + Malonyl-[acyl-carrier protein] → 8-methyl-3-oxo-nonanoyl-ACP + acyl carrier protein + CO2  (cytosol)
   Genes: B776_RS0111915 and unknown gene

86. 8-methyl-3-oxo-nonanoyl-ACPNADP+ oxidoreductase (3OAR8M9), EC 1.1.1.100
   8-methyl-3-oxo-nonanoyl-ACP + H+ + NADPH ⇌ 8-methyl-3-hydroxy-nonanoyl-ACP + NADP+  (cytosol)
   Genes: B776_RS0101260 or B776_RS0109160 or B776_RS0108645 or B776_RS0101200 or B776_RS0109580 or B776_RS0101130 or B776_RS0102560 or B776_RS0107310

87. 8-methyl-nonanoyl-ACPmalonyl-[acyl-carrier-protein] C-acyltransferase (decarboxylating) (3OAS8M9), EC 2.3.1.41
   8-methyl-nonanoyl-ACP + H+ + Malonyl-[acyl-carrier protein] → 10-methyl-3-oxo-undecanoyl-ACP + acyl carrier protein + CO2  (cytosol)
   Genes: B776_RS0111915 and unknown gene

88. 10-methyl-3-oxo-undecanoyl-ACPNADP+ oxidoreductase (3OAR10M11), EC 1.1.1.100
   10-methyl-3-oxo-undecanoyl-ACP + H+ + NADPH ⇌ 10-methyl-3-hydroxy-undecanoyl-ACP + NADP+  (cytosol)
   Genes: B776_RS0101260 or B776_RS0107310 or B776_RS0102560 or B776_RS0101130 or B776_RS0101200 or B776_RS0109580 or B776_RS0109160 or B776_RS0108645

89. beta-ketoacyl-ACP synthase (KAS14), EC 2.3.1.41
   Acetyl-ACP + H+ + Malonyl-[acyl-carrier protein] → acyl carrier protein + Acetoacetyl-ACP + CO2  (cytosol)
   Genes: (unknown gene and B776_RS0111915) or B776_RS0105465

90. 3-oxoacyl-[acyl-carrier-protein] reductase (n-C4:0) (3OAR40), EC 1.1.1.100
   Acetoacetyl-ACP + H+ + NADPH ⇌ (3R)-3-Hydroxyacyl-[acyl-carrier protein] + NADP+  (cytosol)
   Genes: B776_RS0101260 or B776_RS0109160 or B776_RS0108645 or B776_RS0101200 or B776_RS0109580 or B776_RS0101130 or B776_RS0102560 or B776_RS0107310

91. 3-hydroxyacyl-[acyl-carrier-protein] dehydratase (n-C4:0) (3HAD40), EC 4.2.1.59
   (3R)-3-Hydroxyacyl-[acyl-carrier protein] → But-2-enoyl-[acyl-carrier protein] + H2O  (cytosol)

92. enoyl-[acyl-carrier-protein] reductase (NADH) (n-C4:0) (EAR40x), EC 1.3.1.9
   But-2-enoyl-[acyl-carrier protein] + H+ + NADH → Butyryl-ACP (n-C4:0ACP) + NAD+  (cytosol)
   Genes: B776_RS0107860

93. 12-methyl-trans-tridec-2-enoyl-ACPNAD+ oxidoreductase (A-specific) (EAR12M13x), EC 1.3.1.9
   12-methyl-trans-tridec-2-enoyl-ACP + H+ + NADH → 12-methyl-tridecanoyl-ACP + NAD+  (cytosol)
   Genes: B776_RS0107860

94. 14-methyl-trans-pentadec-2-enoyl-ACPNAD+ oxidoreductase (A-specific) (EAR14M15x), EC 1.3.1.9
   14-methyl-trans-pentadec-2-enoyl-ACP + H+ + NADH → 14-methyl-pentadecanoyl-ACP + NAD+  (cytosol)
   Genes: B776_RS0107860

95. enoyl-[acyl-carrier-protein] reductase (NADH) (n-C16:0) (EAR160x), EC 1.3.1.9
   H+ + NADH + trans-Hexadec-2-enoyl-[acyl-carrier protein] → NAD+ + Palmitoyl-ACP (n-C16:0ACP)  (cytosol)
   Genes: B776_RS0107860

96. 4-methyl-trans-pent-2-enoyl-ACPNAD+ oxidoreductase (A-specific) (EAR4M5x), EC 1.3.1.9
   4-methyl-trans-pent-2-enoyl-ACP + H+ + NADH → 4-methyl-pentanoyl-ACP + NAD+  (cytosol)
   Genes: B776_RS0107860

97. 6-methyl-trans-hept-2-enoyl-ACPNAD+ oxidoreductase (A-specific) (EAR6M7x), EC 1.3.1.9
   6-methyl-trans-hept-2-enoyl-ACP + H+ + NADH → 6-methyl-heptanoyl-ACP + NAD+  (cytosol)
   Genes: B776_RS0107860

98. 8-methyl-trans-non-2-enoyl-ACPNAD+ oxidoreductase (A-specific) (EAR8M9x), EC 1.3.1.9
   8-methyl-trans-non-2-enoyl-ACP + H+ + NADH → 8-methyl-nonanoyl-ACP + NAD+  (cytosol)
   Genes: B776_RS0107860

99. 3-hydroxyacyl-CoA dehydratase (3-hydroxyisobutyryl-CoA) (ECOAH12), EC 4.2.1.17
   2-Methylprop-2-enoyl-CoA + H2O → (S)-3-Hydroxyisobutyryl-CoA  (cytosol)
   Genes: B776_RS0101060 or B776_RS0106595 or B776_RS0104030 or B776_RS0107570 or B776_RS0113925

100. 2-Methylprop-2-enoyl-CoA (2-Methylbut-2-enoyl-CoA) (ECOAH9), EC 4.2.1.17
   2-methylcrotonoyl-CoA(4-) + H2O ⇌ (2S,3S)-3-hydroxy-2-methylbutanoyl-CoA(4-)  (cytosol)
   Genes: (B776_RS0106595 or B776_RS0104030 or B776_RS0107570 or B776_RS0113925 or B776_RS0101060) or B776_RS0101570

101. 3-hydroxyacyl-CoA dehydrogenase (2-Methylacetoacetyl-CoA) (HACD9), EC 1.1.1.35
   (2S,3S)-3-hydroxy-2-methylbutanoyl-CoA(4-) + NAD+ ⇌ 2-methylacetoacetyl-CoA(4-) + H+ + NADH  (cytosol)
   Genes: B776_RS0101570 and (B776_RS0102935 or B776_RS0109375 or B776_RS0106595 or B776_RS0101570)

102. Fatty-Acid- Coenzyme A Ligase (Tetradecanoate) (FACOAL140i), EC 6.2.1.3
   ATP + CoA + tetradecanoate (n-C14:0) → AMP + Diphosphate + Tetradecanoyl-CoA (n-C14:0CoA)  (cytosol)
   Genes: B776_RS0107065 or B776_RS0105595

103. C160 Fatty Acid Activation (FACOAL160i), EC 6.2.1.3
   ATP + CoA + Hexadecanoate (n-C16:0) → AMP + Palmitoyl-CoA (n-C16:0CoA) + Diphosphate  (cytosol)
   Genes: B776_RS0107065 or B776_RS0105595

104. Fatty-Acid- Coenzyme A Ligase (Hexadecenoate) (FACOAL161)
   ATP + CoA + Hexadecenoate (n-C16:1) ⇌ AMP + Hexadecenoyl-CoA (n-C16:1CoA) + Diphosphate  (cytosol)
   Genes: B776_RS0105595 or B776_RS0107065

105. C180 Fatty Acid Activation (FACOAL180i), EC 6.2.1.3
   ATP + CoA + octadecanoate (n-C18:0) → AMP + Diphosphate + Stearoyl-CoA (n-C18:0CoA)  (cytosol)
   Genes: B776_RS0107065 or B776_RS0105595

106. C181 Fatty Acid Activation (FACOAL181i), EC 6.2.1.3
   ATP + CoA + octadecenoate (n-C18:1) → AMP + Octadecenoyl-CoA (n-C18:1CoA) + Diphosphate  (cytosol)
   Genes: B776_RS0105595 or B776_RS0107065

107. fatty-acid--CoA ligase (ANTEISO15) (FACOALAI15), EC 6.2.1.3
   ATP + CoA + Fatty acid (Anteiso-C15:0) ⇌ fa4coa,Anteiso-C15:0 CoA Anteisopentadecanoyl-CoA + AMP + Diphosphate  (cytosol)
   Genes: B776_RS0105595 or B776_RS0107065

108. fatty-acid--CoA ligase (ANTEISO17) (FACOALAI17), EC 6.2.1.3
   ATP + CoA + Fatty acid (Anteiso-C17:0) ⇌ fa12coa,Anteiso-C17:0 CoA Anteisoheptadecanoyl-CoA + AMP + Diphosphate  (cytosol)
   Genes: B776_RS0105595 or B776_RS0107065

109. fatty-acid--CoA ligase (ISO14) (FACOALI14), EC 6.2.1.3
   ATP + CoA + Fatty acid (Iso-C14:0) ⇌ AMP + fa1coa,Iso-C14:0 CoA Isotetradecanoyl-CoA + Diphosphate  (cytosol)
   Genes: B776_RS0107065 or B776_RS0105595

110. fatty-acid--CoA ligase (ISO15) (FACOALI15), EC 6.2.1.3
   ATP + CoA + Fatty acid (Iso-C15:0) ⇌ AMP + fa3coa,Iso-C15:0 CoA Isopentadecanoyl-CoA + Diphosphate  (cytosol)
   Genes: B776_RS0107065 or B776_RS0105595

111. fatty-acid--CoA ligase (ISO16) (FACOALI16), EC 6.2.1.3
   ATP + CoA + Fatty acid (iso-C16:0) ⇌ AMP + fa6coa,Iso-C16:0 CoA Isohexadecanoyl-CoA + Diphosphate  (cytosol)
   Genes: B776_RS0107065 or B776_RS0105595

112. fatty-acid--CoA ligase (ISO17) (FACOALI17), EC 6.2.1.3
   ATP + CoA + Fatty acid (Iso-C17:0) ⇌ AMP + fa11coa, Iso-C17:0 CoA Isoheptadecanoyl-CoA + Diphosphate  (cytosol)
   Genes: B776_RS0107065 or B776_RS0105595

113. 3-hydroxyacyl-CoA dehydrogenase (acetoacetyl-CoA) (HACD1), EC 1.1.1.35
   Acetoacetyl-CoA + H+ + NADH ⇌ (S)-3-hydroxybutanoyl-CoA(4-) + NAD+  (cytosol)
   Genes: B776_RS0101570 and (B776_RS0101570 or B776_RS0106595 or B776_RS0109375 or B776_RS0102935)

114. 3-hydroxyacyl-CoA dehydratase (3-hydroxybutanoyl-CoA) (ECOAH1), EC 4.2.1.17
   (S)-3-hydroxybutanoyl-CoA(4-) ⇌ crotonoyl-CoA(4-) + H2O  (cytosol)
   Genes: B776_RS0104030 or B776_RS0107570 or B776_RS0113925 or B776_RS0106595 or B776_RS0101060

115. 3-hydroxyacyl-CoA dehydrogenase (3-oxohexanoyl-CoA) (HACD2), EC 1.1.1.35
   3-Oxohexanoyl-CoA + H+ + NADH ⇌ (S)-3-Hydroxyhexanoyl-CoA + NAD+  (cytosol)
   Genes: (B776_RS0102935 or B776_RS0109375 or B776_RS0101570 or B776_RS0106595) and B776_RS0101570

116. 3-hydroxyacyl-CoA dehydrogenase (3-oxooctanoyl-CoA) (HACD3), EC 1.1.1.35
   3-Oxooctanoyl-CoA + H+ + NADH ⇌ (S)-3-Hydroxyoctanoyl-CoA + NAD+  (cytosol)
   Genes: (B776_RS0101570 or B776_RS0106595 or B776_RS0102935 or B776_RS0109375) and B776_RS0101570

117. 3-hydroxyacyl-CoA dehydratase (3-hydroxyoctanoyl-CoA) (ECOAH3), EC 4.2.1.17
   (S)-3-Hydroxyoctanoyl-CoA ⇌ H2O + trans-Oct-2-enoyl-CoA  (cytosol)
   Genes: B776_RS0107570 or B776_RS0104030 or B776_RS0113925 or B776_RS0106595 or B776_RS0101060

118. acyl-CoA dehydrogenase (octanoyl-CoA), reversed (ACOAD3rev), EC 1.3.8.7, 1.3.8.8
   H+ + NADH + trans-Oct-2-enoyl-CoA → NAD+ + Octanoyl-CoA (n-C8:0CoA)  (cytosol)
   Genes: B776_RS0100445 or B776_RS0116970 or B776_RS0116685 or B776_RS0113490 or B776_RS0113890 or B776_RS0109090

119. 3-hydroxyacyl-CoA dehydrogenase (3-oxodecanoyl-CoA) (HACD4), EC 1.1.1.35
   3-Oxodecanoyl-CoA + H+ + NADH ⇌ (S)-3-Hydroxydecanoyl-CoA + NAD+  (cytosol)
   Genes: (B776_RS0106595 or B776_RS0101570 or B776_RS0109375 or B776_RS0102935) and B776_RS0101570

120. 3-hydroxyacyl-CoA dehydratase (3-hydroxydecanoyl-CoA) (ECOAH4), EC 4.2.1.17
   (S)-3-Hydroxydecanoyl-CoA ⇌ trans-Dec-2-enoyl-CoA + H2O  (cytosol)
   Genes: B776_RS0106595 or B776_RS0107570 or B776_RS0104030 or B776_RS0113925 or B776_RS0101060

121. acyl-CoA dehydrogenase (decanoyl-CoA), reversed (ACOAD4rev), EC 1.3.8.7, 1.3.8.8
   trans-Dec-2-enoyl-CoA + H+ + NADH → Decanoyl-CoA (n-C10:0CoA) + NAD+  (cytosol)
   Genes: B776_RS0113890 or B776_RS0109090 or B776_RS0100445 or B776_RS0116970 or B776_RS0116685 or B776_RS0113490

122. 3-hydroxyacyl-CoA dehydrogenase (3-oxododecanoyl-CoA) (HACD5), EC 1.1.1.35
   3-Oxododecanoyl-CoA + H+ + NADH ⇌ (S)-3-Hydroxydodecanoyl-CoA + NAD+  (cytosol)
   Genes: B776_RS0101570 and (B776_RS0106595 or B776_RS0101570 or B776_RS0102935 or B776_RS0109375)

123. 3-hydroxyacyl-CoA dehydratase (3-hydroxydodecanoyl-CoA) (ECOAH5), EC 4.2.1.17
   (S)-3-Hydroxydodecanoyl-CoA ⇌ trans-Dodec-2-enoyl-CoA + H2O  (cytosol)
   Genes: B776_RS0113925 or B776_RS0107570 or B776_RS0104030 or B776_RS0106595 or B776_RS0101060

124. acyl-CoA dehydrogenase (dodecanoyl-CoA), reversed (ACOAD5rev), EC 1.3.8.7, 1.3.8.8
   trans-Dodec-2-enoyl-CoA + H+ + NADH → Dodecanoyl-CoA (n-C12:0CoA) + NAD+  (cytosol)
   Genes: B776_RS0116970 or B776_RS0116685 or B776_RS0113490 or B776_RS0100445 or B776_RS0109090 or B776_RS0113890

125. 3-hydroxyacyl-CoA dehydrogenase (3-oxotetradecanoyl-CoA) (HACD6), EC 1.1.1.35
   3-Oxotetradecanoyl-CoA + H+ + NADH ⇌ (S)-3-Hydroxytetradecanoyl-CoA + NAD+  (cytosol)
   Genes: B776_RS0101570 and (B776_RS0106595 or B776_RS0101570 or B776_RS0102935 or B776_RS0109375)

126. 3-hydroxyacyl-CoA dehydratase (3-hydroxytetradecanoyl-CoA) (ECOAH6), EC 4.2.1.17
   (S)-3-Hydroxytetradecanoyl-CoA ⇌ H2O + trans-Tetradec-2-enoyl-CoA  (cytosol)
   Genes: B776_RS0106595 or B776_RS0104030 or B776_RS0107570 or B776_RS0113925 or B776_RS0101060

127. acyl-CoA dehydrogenase (tetradecanoyl-CoA), reversed (ACOAD6rev), EC 1.3.8.7, 1.3.8.8
   H+ + NADH + trans-Tetradec-2-enoyl-CoA → NAD+ + Tetradecanoyl-CoA (n-C14:0CoA)  (cytosol)
   Genes: B776_RS0116970 or B776_RS0113490 or B776_RS0116685 or B776_RS0100445 or B776_RS0109090 or B776_RS0113890

128. 3-hydroxyacyl-CoA dehydrogenase (3-oxohexadecanoyl-CoA) (HACD7), EC 1.1.1.35
   3-oxopalmitoyl-CoA(4-) + H+ + NADH ⇌ (S)-3-Hydroxyhexadecanoyl-CoA + NAD+  (cytosol)
   Genes: B776_RS0101570 and (B776_RS0109375 or B776_RS0102935 or B776_RS0101570 or B776_RS0106595)

129. 3-hydroxyacyl-CoA dehydratase (3-hydroxyhexadecanoyl-CoA) (ECOAH7), EC 4.2.1.17
   (S)-3-Hydroxyhexadecanoyl-CoA ⇌ H2O + trans-Hexadec-2-enoyl-CoA  (cytosol)
   Genes: B776_RS0101060 or B776_RS0106595 or B776_RS0113925 or B776_RS0104030 or B776_RS0107570

130. acyl-CoA dehydrogenase (hexadecanoyl-CoA), irreversible (ACOAD7i), EC 1.3.8.7, 1.3.8.8
   H+ + trans-Hexadec-2-enoyl-CoA + NADH → NAD+ + Palmitoyl-CoA (n-C16:0CoA)  (cytosol)
   Genes: B776_RS0100445 or B776_RS0116685 or B776_RS0113490 or B776_RS0116970 or B776_RS0113890 or B776_RS0109090

131. 3-hydroxyadipyl-CoA dehydrogenase (NADH) (HADPCOADH3), EC 1.1.1.35
   (3S)-3-Hydroxyadipyl-CoA + NAD+ → H+ + NADH + 3-Oxoadipyl-CoA  (cytosol)
   Genes: (B776_RS0106595 or B776_RS0101570 or B776_RS0102935 or B776_RS0109375) and B776_RS0101570

Genes: B776_RS0101260, B776_RS0107310, B776_RS0102560, B776_RS0101130, B776_RS0101200, B776_RS0109580, B776_RS0109160, B776_RS0108645, B776_RS0111915, B776_RS0105465, B776_RS0100445, B776_RS0116970, B776_RS0116685, B776_RS0113490, B776_RS0113890, B776_RS0109090, B776_RS0107860, B776_RS0104030, B776_RS0107570, B776_RS0113925, B776_RS0106595, B776_RS0101060, B776_RS0101570, B776_RS0107065, B776_RS0105595, B776_RS0109375, B776_RS0102935